A KEGG organism pathway
Organism: Woronichinia naegeliana (Prokaryotes > Bacteria > Cyanobacteriota > Woronichinia)
Derived from the reference map by orthology, which does not show that the pathway is active here.
Only part of this genome's gene assignments is listed here. (part 2 of 6)

Reaction sequence 11
1) Oxaloacetate + Acetyl-CoA <=> Citrate. Citrate + CoA <=> Acetyl-CoA + H2O + Oxaloacetate (R00351, EC 2.3.3.1, 2.3.3.5). Catalysed by citrate synthase: KA717_27740.
2) Citrate <=> Isocitrate. Citrate <=> cis-Aconitate + H2O (R01325, EC 4.2.1.3). Catalysed by aconitate hydratase 2 / 2-methylisocitrate dehydratase: acnB (KA717_37970). Then: Isocitrate <=> cis-Aconitate + H2O (R01900, EC 4.2.1.3). Catalysed by aconitate hydratase 2 / 2-methylisocitrate dehydratase: acnB. Alternatively: Citrate <=> Isocitrate (R01324, EC 4.2.1.3). Catalysed by aconitate hydratase 2 / 2-methylisocitrate dehydratase: acnB.
3) Isocitrate <=> 2-Oxoglutarate. Isocitrate + NADP+ <=> Oxalosuccinate + NADPH + H+ (R01899, EC 1.1.1.42). Catalysed by isocitrate dehydrogenase: KA717_13050. Then: Oxalosuccinate <=> 2-Oxoglutarate + CO2 (R00268, EC 1.1.1.42). Catalysed by isocitrate dehydrogenase: KA717_13050. Alternatively: Isocitrate + NADP+ <=> 2-Oxoglutarate + CO2 + NADPH + H+ (R00267, EC 1.1.1.42). Catalysed by isocitrate dehydrogenase: KA717_13050.

Reaction sequence 12
1) D-Fructose 6-phosphate <=> D-Glucosamine 6-phosphate. L-Glutamine + D-Fructose 6-phosphate <=> L-Glutamate + D-Glucosamine 6-phosphate (R00768, EC 2.6.1.16). Catalysed by glutamine---fructose-6-phosphate transaminase (isomerizing): glmS (KA717_13765).
2) D-Glucosamine 6-phosphate <=> alpha-D-Glucosamine 1-phosphate. alpha-D-Glucosamine 1-phosphate <=> D-Glucosamine 6-phosphate (R02060, EC 5.4.2.10). Catalysed by phosphoglucosamine mutase: glmM (KA717_27445).
3) alpha-D-Glucosamine 1-phosphate <=> N-Acetyl-alpha-D-glucosamine 1-phosphate. Acetyl-CoA + alpha-D-Glucosamine 1-phosphate <=> CoA + N-Acetyl-alpha-D-glucosamine 1-phosphate (R05332, EC 2.3.1.157). Catalysed by bifunctional UDP-N-acetylglucosamine pyrophosphorylase / glucosamine-1-phosphate N-acetyltransferase: glmU (KA717_24620).
4) N-Acetyl-alpha-D-glucosamine 1-phosphate <=> UDP-N-acetyl-alpha-D-glucosamine. UTP + N-Acetyl-alpha-D-glucosamine 1-phosphate <=> Diphosphate + UDP-N-acetyl-alpha-D-glucosamine (R00416, EC 2.7.7.23). Catalysed by bifunctional UDP-N-acetylglucosamine pyrophosphorylase / glucosamine-1-phosphate N-acetyltransferase: glmU.
5) UDP-N-acetyl-alpha-D-glucosamine <=> UDP-N-acetyl-3-(1-carboxyvinyl)-D-glucosamine. Phosphoenolpyruvate + UDP-N-acetyl-alpha-D-glucosamine <=> UDP-N-acetyl-3-(1-carboxyvinyl)-D-glucosamine + Orthophosphate (R00660, EC 2.5.1.7). Catalysed by UDP-N-acetylglucosamine 1-carboxyvinyltransferase: murA (KA717_14250), KA717_37175.
6) UDP-N-acetyl-3-(1-carboxyvinyl)-D-glucosamine <=> UDP-N-acetylmuramate. UDP-N-acetylmuramate + NAD+ <=> UDP-N-acetyl-3-(1-carboxyvinyl)-D-glucosamine + NADH + H+ (R03191, EC 1.3.1.98). Catalysed by UDP-N-acetylmuramate dehydrogenase: murB (KA717_36075), murB (KA717_37170). Alternatively: UDP-N-acetylmuramate + NADP+ <=> UDP-N-acetyl-3-(1-carboxyvinyl)-D-glucosamine + NADPH + H+ (R03192, EC 1.3.1.98). Catalysed by UDP-N-acetylmuramate dehydrogenase: murB.

Reaction sequence 13
1) Chorismate <=> Anthranilate. Chorismate + Ammonia <=> Anthranilate + Pyruvate + H2O (R00985, EC 4.1.3.27). Catalysed by anthranilate synthase component I: trpE (KA717_16195); anthranilate synthase component II: KA717_16540. Alternatively: Chorismate + L-Glutamine <=> Anthranilate + Pyruvate + L-Glutamate (R00986, EC 4.1.3.27). Catalysed by anthranilate synthase component I: trpE; anthranilate synthase component II: KA717_16540.
2) Anthranilate <=> N-(5-Phospho-D-ribosyl)anthranilate. N-(5-Phospho-D-ribosyl)anthranilate + Diphosphate <=> Anthranilate + 5-Phospho-alpha-D-ribose 1-diphosphate (R01073, EC 2.4.2.18). Catalysed by anthranilate phosphoribosyltransferase: trpD (KA717_13335).
3) N-(5-Phospho-D-ribosyl)anthranilate <=> 1-(2-Carboxyphenylamino)-1-deoxy-D-ribulose 5-phosphate (R03509, EC 5.3.1.24). Catalysed by phosphoribosylanthranilate isomerase: KA717_06030.
4) 1-(2-Carboxyphenylamino)-1-deoxy-D-ribulose 5-phosphate <=> Indoleglycerol phosphate. 1-(2-Carboxyphenylamino)-1-deoxy-D-ribulose 5-phosphate <=> Indoleglycerol phosphate + CO2 + H2O (R03508, EC 4.1.1.48). Catalysed by indole-3-glycerol phosphate synthase: trpC (KA717_20875).
5) Indoleglycerol phosphate <=> L-Tryptophan. L-Serine + Indoleglycerol phosphate <=> L-Tryptophan + D-Glyceraldehyde 3-phosphate + H2O (R02722, EC 4.2.1.20). Catalysed by tryptophan synthase alpha chain: trpA (KA717_04530); tryptophan synthase beta chain: trpB (KA717_16750).

Reaction sequence 14
1) L-Aspartate <=> 4-Phospho-L-aspartate. Reaction R00480 (KA717_31575), as in step 1 of reaction sequence 10.
2) 4-Phospho-L-aspartate <=> L-Aspartate 4-semialdehyde. Reaction R02291 (KA717_04780), as in step 2 of reaction sequence 10.
3) L-Aspartate 4-semialdehyde <=> L-Homoserine. L-Homoserine + NAD+ <=> L-Aspartate 4-semialdehyde + NADH + H+ (R01773, EC 1.1.1.3). Catalysed by homoserine dehydrogenase: KA717_35440. Alternatively: L-Homoserine + NADP+ <=> L-Aspartate 4-semialdehyde + NADPH + H+ (R01775, EC 1.1.1.3). Catalysed by homoserine dehydrogenase: KA717_35440.
4) L-Homoserine <=> O-Phospho-L-homoserine. ATP + L-Homoserine <=> ADP + O-Phospho-L-homoserine (R01771, EC 2.7.1.39). Catalysed by homoserine kinase: thrB (KA717_01375).
5) O-Phospho-L-homoserine <=> L-Threonine. O-Phospho-L-homoserine + H2O <=> L-Threonine + Orthophosphate (R01466, EC 4.2.3.1). Catalysed by threonine synthase: thrC (KA717_02345), thrC (KA717_37825).

Reaction sequence 15
1) Ammonia <=> L-Glutamine. ATP + L-Glutamate + Ammonia <=> ADP + Orthophosphate + L-Glutamine (R00253, EC 6.3.1.2). Catalysed by glutamine synthetase: KA717_18730, glnA (KA717_31155), glnT (KA717_37845).
2) L-Glutamine <=> Carbamoyl phosphate. 2 ATP + L-Glutamine + HCO3- + H2O <=> 2 ADP + Orthophosphate + L-Glutamate + Carbamoyl phosphate (R00575, EC 6.3.5.5). Catalysed by carbamoyl-phosphate synthase large subunit: carB (KA717_11730); carbamoyl-phosphate synthase small subunit: carA (KA717_29320).
3) Carbamoyl phosphate <=> L-Citrulline. Carbamoyl phosphate + L-Ornithine <=> Orthophosphate + L-Citrulline (R01398, EC 2.1.3.3). Catalysed by ornithine carbamoyltransferase: argF (KA717_25830).
4) L-Citrulline <=> N-(L-Arginino)succinate. ATP + L-Citrulline + L-Aspartate <=> AMP + Diphosphate + N-(L-Arginino)succinate (R01954, EC 6.3.4.5). Catalysed by argininosuccinate synthase: argG (KA717_20165).
5) N-(L-Arginino)succinate <=> L-Arginine. N-(L-Arginino)succinate <=> Fumarate + L-Arginine (R01086, EC 4.3.2.1). Catalysed by argininosuccinate lyase: argH (KA717_40055).
6) L-Arginine <=> CO2 + Ammonia. L-Arginine + 2 H2O <=> L-Ornithine + CO2 + 2 Ammonia (R13308, EC 3.5.3.27). Catalysed by arginine dihydrolase / ornithine cyclodeaminase: KA717_12945.

Reaction sequence 16
1) L-Glutamate <=> N-Acetyl-L-glutamate. Acetyl-CoA + L-Glutamate <=> CoA + N-Acetyl-L-glutamate (R00259, EC 2.3.1.1). Catalysed by glutamate N-acetyltransferase / amino-acid N-acetyltransferase: argJ (KA717_21095).
2) N-Acetyl-L-glutamate <=> N-Acetyl-L-glutamate 5-phosphate. ATP + N-Acetyl-L-glutamate <=> ADP + N-Acetyl-L-glutamate 5-phosphate (R02649, EC 2.7.2.8). Catalysed by acetylglutamate kinase: argB (KA717_30880).
3) N-Acetyl-L-glutamate 5-phosphate <=> N-Acetyl-L-glutamate 5-semialdehyde. N-Acetyl-L-glutamate 5-semialdehyde + Orthophosphate + NADP+ <=> N-Acetyl-L-glutamate 5-phosphate + NADPH + H+ (R03443, EC 1.2.1.38). Catalysed by N-acetyl-gamma-glutamyl-phosphate reductase: argC (KA717_07915).
4) N-Acetyl-L-glutamate 5-semialdehyde <=> N-Acetylornithine. N-Acetylornithine + 2-Oxoglutarate <=> N-Acetyl-L-glutamate 5-semialdehyde + L-Glutamate (R02283, EC 2.6.1.11). Catalysed by acetylornithine/N-succinyldiaminopimelate aminotransferase: KA717_02960.
5) N-Acetylornithine <=> L-Ornithine. N-Acetylornithine + L-Glutamate <=> L-Ornithine + N-Acetyl-L-glutamate (R02282, EC 2.3.1.35). Catalysed by glutamate N-acetyltransferase / amino-acid N-acetyltransferase: argJ.

Reaction sequence 17
1) IMP <=> Xanthosine 5'-phosphate. IMP + NAD+ + H2O <=> Xanthosine 5'-phosphate + NADH + H+ (R01130, EC 1.1.1.205). Catalysed by IMP dehydrogenase: KA717_01510.
2) Xanthosine 5'-phosphate <=> GMP. ATP + Xanthosine 5'-phosphate + Ammonia <=> AMP + Diphosphate + GMP (R01230, EC 6.3.5.2). Catalysed by GMP synthase (glutamine-hydrolysing): guaA (KA717_34340). Alternatively: ATP + Xanthosine 5'-phosphate + L-Glutamine + H2O <=> AMP + Diphosphate + GMP + L-Glutamate (R01231, EC 6.3.5.2). Catalysed by GMP synthase (glutamine-hydrolysing): guaA.
3) GMP <=> GDP. ATP + GMP <=> ADP + GDP (R00332, EC 2.7.4.8). Catalysed by guanylate kinase: gmk (KA717_28060).
4) GDP <=> GTP. ATP + GDP <=> ADP + GTP (R00330, EC 2.7.4.6). Catalysed by nucleoside-diphosphate kinase: ndk (KA717_00385).

Reaction sequence 18
1) UMP <=> UDP. ATP + UMP <=> ADP + UDP (R00158, EC 2.7.4.22). Catalysed by uridylate kinase: pyrH (KA717_24525).
2) UDP <=> UTP. ATP + UDP <=> ADP + UTP (R00156, EC 2.7.4.6). Catalysed by nucleoside-diphosphate kinase: ndk.
3) UTP <=> CTP. ATP + UTP + Ammonia <=> ADP + Orthophosphate + CTP (R00571, EC 6.3.4.2). Catalysed by CTP synthase: pyrG (KA717_06655). Alternatively: ATP + UTP + L-Glutamine + H2O <=> ADP + Orthophosphate + CTP + L-Glutamate (R00573, EC 6.3.4.2). Catalysed by CTP synthase: pyrG.
4) CTP <=> CDP. ATP + CDP <=> ADP + CTP (R00570, EC 2.7.4.6). Catalysed by nucleoside-diphosphate kinase: ndk.

Reaction sequence 19
1) L-Aspartate <=> Iminoaspartate. L-Aspartate + Oxygen <=> Iminoaspartate + Hydrogen peroxide (R00481, EC 1.4.3.16). Catalysed by L-aspartate oxidase: nadB (KA717_22305).
2) Iminoaspartate <=> Quinolinate. Quinolinate + 2 H2O + Orthophosphate <=> Iminoaspartate + Glycerone phosphate (R04292, EC 2.5.1.72). Catalysed by quinolinate synthase: nadA (KA717_15495).
3) Quinolinate <=> Nicotinate D-ribonucleotide. Nicotinate D-ribonucleotide + Diphosphate + CO2 <=> Quinolinate + 5-Phospho-alpha-D-ribose 1-diphosphate (R03348, EC 2.4.2.19). Catalysed by nicotinate-nucleotide pyrophosphorylase (carboxylating): nadC (KA717_34885).
4) Nicotinate D-ribonucleotide <=> Deamino-NAD+. ATP + Nicotinate D-ribonucleotide <=> Diphosphate + Deamino-NAD+ (R03005, EC 2.7.7.1, 2.7.7.18). Catalysed by nicotinate-nucleotide adenylyltransferase: KA717_36190; bifunctional NMN adenylyltransferase/nudix hydrolase: KA717_06070.
5) Deamino-NAD+ <=> NAD+. ATP + Deamino-NAD+ + L-Glutamine + H2O <=> AMP + Diphosphate + NAD+ + L-Glutamate (R00257, EC 6.3.5.1). Catalysed by NAD+ synthase (glutamine-hydrolysing): KA717_36200.

Reaction sequence 20
1) Pantothenate <=> D-4'-Phosphopantothenate. ATP + Pantothenate <=> ADP + D-4'-Phosphopantothenate (R03018, EC 2.7.1.33). Catalysed by type III pantothenate kinase: KA717_14280.
2) D-4'-Phosphopantothenate <=> (R)-4'-Phosphopantothenoyl-L-cysteine. CTP + D-4'-Phosphopantothenate + L-Cysteine <=> CMP + Diphosphate + (R)-4'-Phosphopantothenoyl-L-cysteine (R04231, EC 6.3.2.5). Catalysed by phosphopantothenoylcysteine decarboxylase / phosphopantothenate---cysteine ligase: coaBC (KA717_38265).
3) (R)-4'-Phosphopantothenoyl-L-cysteine <=> Pantetheine 4'-phosphate. (R)-4'-Phosphopantothenoyl-L-cysteine <=> Pantetheine 4'-phosphate + CO2 (R03269, EC 4.1.1.36). Catalysed by phosphopantothenoylcysteine decarboxylase / phosphopantothenate---cysteine ligase: coaBC.
4) Pantetheine 4'-phosphate <=> Dephospho-CoA. ATP + Pantetheine 4'-phosphate <=> Diphosphate + Dephospho-CoA (R03035, EC 2.7.7.3). Catalysed by pantetheine-phosphate adenylyltransferase: coaD (KA717_15645).
5) Dephospho-CoA <=> CoA. ATP + Dephospho-CoA <=> ADP + CoA (R00130, EC 2.7.1.24). Catalysed by dephospho-CoA kinase: coaE (KA717_35680).

Reaction sequence 21
1) GTP <=> (8S)-3',8-Cyclo-7,8-dihydroguanosine 5'-triphosphate. GTP + S-Adenosyl-L-methionine + Reduced acceptor <=> (8S)-3',8-Cyclo-7,8-dihydroguanosine 5'-triphosphate + 5'-Deoxyadenosine + L-Methionine + Acceptor (R09394, EC 4.1.99.22). Catalysed by GTP 3',8-cyclase: moaA (KA717_27825).
2) (8S)-3',8-Cyclo-7,8-dihydroguanosine 5'-triphosphate <=> Precursor Z. (8S)-3',8-Cyclo-7,8-dihydroguanosine 5'-triphosphate + H2O <=> Precursor Z + Diphosphate (R11372, EC 4.6.1.17). Catalysed by cyclic pyranopterin monophosphate synthase: moaC (KA717_12505).
3) Precursor Z <=> Molybdopterin. Precursor Z + 2 Thiocarboxy-[sulfur-carrier protein] <=> Molybdopterin + 2 Sulfur-carrier protein (R09395, EC 2.8.1.12). Catalysed by molybdopterin synthase catalytic subunit: KA717_10315.
4) Molybdopterin <=> Adenylated molybdopterin. ATP + Molybdopterin <=> Diphosphate + Adenylated molybdopterin (R09726, EC 2.7.7.75). Catalysed by molybdopterin adenylyltransferase: KA717_25980.
5) Adenylated molybdopterin <=> Molybdoenzyme molybdenum cofactor. Adenylated molybdopterin + Molybdate <=> Molybdoenzyme molybdenum cofactor + AMP + H2O (R09735, EC 2.10.1.1). Catalysed by molybdopterin molybdotransferase: KA717_05800.

Reaction sequence 22
1) Pimeloyl-[acyl-carrier protein] <=> 8-Amino-7-oxononanoate. Pimeloyl-[acyl-carrier protein] + L-Alanine <=> 8-Amino-7-oxononanoate + Acyl-carrier protein + CO2 (R10124, EC 2.3.1.47). Catalysed by 8-amino-7-oxononanoate synthase: bioF (KA717_00930).
2) New starting compound: Pimeloyl-CoA <=> 8-Amino-7-oxononanoate. Pimeloyl-CoA + L-Alanine <=> 8-Amino-7-oxononanoate + CoA + CO2 (R03210, EC 2.3.1.47). Catalysed by 8-amino-7-oxononanoate synthase: bioF.
3) 8-Amino-7-oxononanoate <=> 8-Amino-7-(carboxyamino)nonanoate. 8-Amino-7-oxononanoate + Protein lysine + CO2 <=> 8-Amino-7-(carboxyamino)nonanoate + [Protein]-(S)-2-amino-6-oxohexanoate (R12935, EC 2.6.1.121). Catalysed by 8-amino-7-oxononanoate carboxylating dehydrogenase: KA717_10265.
4) 8-Amino-7-(carboxyamino)nonanoate <=> Dethiobiotin. 8-Amino-7-(carboxyamino)nonanoate + ATP <=> Dethiobiotin + ADP + Orthophosphate (R12934, EC 6.3.3.3). Catalysed by dethiobiotin synthetase: bioD (KA717_12955).
5) Dethiobiotin <=> Biotin. Dethiobiotin + Sulfur donor + 2 S-Adenosyl-L-methionine + 2 e- + 2 H+ <=> Biotin + 2 L-Methionine + 2 5'-Deoxyadenosine (R01078, EC 2.8.1.6). Catalysed by biotin synthase: bioB (KA717_07015).

Reaction sequence 23
1) IMP <=> N6-(1,2-Dicarboxyethyl)-AMP. GTP + IMP + L-Aspartate <=> GDP + Orthophosphate + N6-(1,2-Dicarboxyethyl)-AMP (R01135, EC 6.3.4.4). Catalysed by adenylosuccinate synthase: KA717_33575.
2) N6-(1,2-Dicarboxyethyl)-AMP <=> AMP. N6-(1,2-Dicarboxyethyl)-AMP <=> Fumarate + AMP (R01083, EC 4.3.2.2). Catalysed by adenylosuccinate lyase: purB.
3) AMP <=> ADP. ATP + AMP <=> 2 ADP (R00127, EC 2.7.4.3). Catalysed by adenylate kinase: KA717_29100.
4) ADP <=> ATP. ATP + NDP <=> ADP + Nucleoside triphosphate (R00331, EC 2.7.4.6). Catalysed by nucleoside-diphosphate kinase: ndk.

Reaction sequence 24
1) Sulfate <=> Adenylyl sulfate. ATP + Sulfate <=> Diphosphate + Adenylyl sulfate (R00529, EC 2.7.7.4). Catalysed by sulfate adenylyltransferase: sat (KA717_12300).
2) Adenylyl sulfate <=> 3'-Phosphoadenylyl sulfate. ATP + Adenylyl sulfate <=> ADP + 3'-Phosphoadenylyl sulfate (R00509, EC 2.7.1.25). Catalysed by adenylylsulfate kinase: cysC (KA717_36180).
3) 3'-Phosphoadenylyl sulfate <=> Sulfite. Thioredoxin + 3'-Phosphoadenylyl sulfate <=> Thioredoxin disulfide + Sulfite + Adenosine 3',5'-bisphosphate (R02021, EC 1.8.4.8). Catalysed by phosphoadenosine phosphosulfate reductase: cysH (KA717_17105).
4) Sulfite <=> Hydrogen sulfide. Hydrogen sulfide + 6 Oxidized ferredoxin + 3 H2O <=> Sulfite + 6 Reduced ferredoxin + 6 H+ (R00859, EC 1.8.7.1). Catalysed by sulfite reductase (ferredoxin): sir (KA717_31855).

Reaction sequence 25
1) Glycine + Lipoylprotein <=> [Protein]-S8-aminomethyldihydrolipoyllysine + CO2 (R03425, EC 1.4.4.2). Catalysed by glycine cleavage system P protein (glycine dehydrogenase): gcvP (KA717_21960).
2) [Protein]-S8-aminomethyldihydrolipoyllysine + Tetrahydrofolate <=> Dihydrolipoylprotein + 5,10-Methylenetetrahydrofolate + Ammonia (R04125, EC 2.1.2.10). Catalysed by glycine cleavage system T protein (aminomethyltransferase): gcvT (KA717_31285).
3) Dihydrolipoylprotein <=> Lipoylprotein. Dihydrolipoylprotein + NAD+ <=> Lipoylprotein + NADH + H+ (R03815, EC 1.8.1.4). Catalysed by dihydrolipoyl dehydrogenase: lpdA (KA717_01605).
4) From the substrate of step 2: Glycine + Tetrahydrofolate <=> Ammonia + 5,10-Methylenetetrahydrofolate. Glycine + Tetrahydrofolate + NAD+ <=> 5,10-Methylenetetrahydrofolate + Ammonia + CO2 + NADH + H+ (R01221, EC 1.4.1.27). Catalysed by glycine cleavage system P protein (glycine dehydrogenase): gcvP; dihydrolipoyl dehydrogenase: lpdA; glycine cleavage system T protein (aminomethyltransferase): gcvT; glycine cleavage system H protein: gcvH (KA717_08760).

Reaction sequence 26
1) 3-Methyl-2-oxobutanoic acid + Acetyl-CoA <=> alpha-Isopropylmalate. alpha-Isopropylmalate + CoA <=> Acetyl-CoA + 3-Methyl-2-oxobutanoic acid + H2O (R01213, EC 2.3.3.13). Catalysed by 2-isopropylmalate synthase: KA717_17390, cimA (KA717_24765).
2) alpha-Isopropylmalate => (2R,3S)-3-Isopropylmalate. alpha-Isopropylmalate <=> 2-Isopropylmaleate + H2O (R03968, EC 4.2.1.33). Catalysed by 3-isopropylmalate/(R)-2-methylmalate dehydratase large subunit: leuC (KA717_01365); 3-isopropylmalate/(R)-2-methylmalate dehydratase small subunit: leuD (KA717_15515). Then: (2R,3S)-3-Isopropylmalate <=> 2-Isopropylmaleate + H2O (R04001, EC 4.2.1.33). Catalysed by 3-isopropylmalate/(R)-2-methylmalate dehydratase large subunit: leuC; 3-isopropylmalate/(R)-2-methylmalate dehydratase small subunit: leuD.
3) (2R,3S)-3-Isopropylmalate <=> 4-Methyl-2-oxopentanoate. (2R,3S)-3-Isopropylmalate + NAD+ <=> (2S)-2-Isopropyl-3-oxosuccinate + NADH + H+ (R04426, EC 1.1.1.85). Catalysed by 3-isopropylmalate dehydrogenase: leuB (KA717_21705). Then: 4-Methyl-2-oxopentanoate + CO2 <=> (2S)-2-Isopropyl-3-oxosuccinate (R01652). Non-enzymatic.

Reaction sequence 27 (genes listed for only part of it)
1) Acetyl-CoA <=> Malonyl-CoA. ATP + Acetyl-CoA + HCO3- <=> ADP + Orthophosphate + Malonyl-CoA (R00742, EC 6.4.1.2). Catalysed by acetyl-CoA carboxylase, biotin carboxylase subunit: accC (KA717_34650); acetyl-CoA carboxylase carboxyl transferase subunit alpha: accA (KA717_00395); acetyl-CoA carboxylase carboxyl transferase subunit beta: accD (KA717_00640); acetyl-CoA carboxylase biotin carboxyl carrier protein: accB (KA717_02520).
2) Malonyl-CoA <=> Malonyl-[acyl-carrier protein]. Malonyl-CoA + Acyl-carrier protein <=> CoA + Malonyl-[acyl-carrier protein] (R01626, EC 2.3.1.39). Catalysed by [acyl-carrier-protein] S-malonyltransferase: fabD (KA717_38630).
3) From the substrate of step 1: Acetyl-CoA <=> Acetyl-[acyl-carrier protein]. Reaction R01624.
4) Acetyl-[acyl-carrier protein] + Malonyl-[acyl-carrier protein] <=> Acetoacetyl-[acp]. Reaction R04355 (fabF, KA717_29445), as in step 1 of reaction sequence 1.
* Alternative to steps 3-4: Acetyl-CoA + Malonyl-[acyl-carrier protein] <=> Acetoacetyl-[acp]. Acetyl-CoA + Malonyl-[acyl-carrier protein] <=> Acetoacetyl-[acp] + CoA + CO2 (R10707, EC 2.3.1.180). Catalysed by 3-oxoacyl-[acyl-carrier-protein] synthase III: KA717_21195.

Reaction sequence 28
1) Pyruvate + Thiamin diphosphate => 2-(alpha-Hydroxyethyl)thiamine diphosphate. Pyruvate + Thiamin diphosphate <=> 2-(alpha-Hydroxyethyl)thiamine diphosphate + CO2 (R00014, EC 1.2.4.1, 2.2.1.6). Catalysed by pyruvate dehydrogenase E1 component subunit alpha: pdhA (KA717_16180); pyruvate dehydrogenase E1 component subunit beta: KA717_30310; acetolactate synthase I/II/III large subunit: KA717_14810, ilvB; acetolactate synthase I/III small subunit: ilvN.
2) 2-(alpha-Hydroxyethyl)thiamine diphosphate + Enzyme N6-(lipoyl)lysine <=> [Dihydrolipoyllysine-residue acetyltransferase] S-acetyldihydrolipoyllysine + Thiamin diphosphate (R03270, EC 1.2.4.1). Catalysed by pyruvate dehydrogenase E1 component subunit alpha: pdhA; pyruvate dehydrogenase E1 component subunit beta: KA717_30310.
3) [Dihydrolipoyllysine-residue acetyltransferase] S-acetyldihydrolipoyllysine => Acetyl-CoA + Enzyme N6-(dihydrolipoyl)lysine. Acetyl-CoA + Enzyme N6-(dihydrolipoyl)lysine <=> CoA + [Dihydrolipoyllysine-residue acetyltransferase] S-acetyldihydrolipoyllysine (R02569, EC 2.3.1.12). Catalysed by pyruvate dehydrogenase E2 component (dihydrolipoyllysine-residue acetyltransferase): KA717_33525.
* Alternative to steps 1-3: Pyruvate <=> Acetyl-CoA. Pyruvate + CoA + NAD+ <=> Acetyl-CoA + CO2 + NADH + H+ (R00209, EC 1.2.1.104). Catalysed by pyruvate dehydrogenase E1 component subunit alpha: pdhA; pyruvate dehydrogenase E1 component subunit beta: KA717_30310; dihydrolipoyl dehydrogenase: lpdA; pyruvate dehydrogenase E2 component (dihydrolipoyllysine-residue acetyltransferase): KA717_33525. Alternatively: 2 Reduced ferredoxin + Acetyl-CoA + CO2 + 2 H+ <=> 2 Oxidized ferredoxin + Pyruvate + CoA (R01196, EC 1.2.7.1). Catalysed by pyruvate-ferredoxin/flavodoxin oxidoreductase: nifJ (KA717_12180). Alternatively: Pyruvate + CoA + Oxidized flavodoxin <=> Acetyl-CoA + CO2 + Reduced flavodoxin (R10866, EC 1.2.8.1). Catalysed by pyruvate-ferredoxin/flavodoxin oxidoreductase: nifJ.
4) Enzyme N6-(dihydrolipoyl)lysine <=> Enzyme N6-(lipoyl)lysine. Enzyme N6-(dihydrolipoyl)lysine + NAD+ <=> Enzyme N6-(lipoyl)lysine + NADH + H+ (R07618, EC 1.8.1.4). Catalysed by dihydrolipoyl dehydrogenase: lpdA.

Reaction sequence 29
1) D-Glucose 1-phosphate <=> dTDP-glucose. dTTP + D-Glucose 1-phosphate <=> Diphosphate + dTDP-glucose (R02328, EC 2.7.7.24). Catalysed by glucose-1-phosphate thymidylyltransferase: KA717_06010.
2) dTDP-glucose <=> dTDP-4-oxo-6-deoxy-D-glucose. dTDP-glucose <=> dTDP-4-oxo-6-deoxy-D-glucose + H2O (R06513, EC 4.2.1.46). Catalysed by dTDP-glucose 4,6-dehydratase: rfbB (KA717_06005).
3) dTDP-4-oxo-6-deoxy-D-glucose <=> dTDP-4-dehydro-beta-L-rhamnose (R06514, EC 5.1.3.13). Catalysed by dTDP-4-dehydrorhamnose 3,5-epimerase: rfbC (KA717_37360), rfbC (KA717_39910).
4) dTDP-4-dehydro-beta-L-rhamnose <=> dTDP-L-rhamnose. dTDP-L-rhamnose + NADP+ <=> dTDP-4-dehydro-beta-L-rhamnose + NADPH + H+ (R02777, EC 1.1.1.133). Catalysed by dTDP-4-dehydrorhamnose reductase: rfbD (KA717_34950).

Reaction sequence 30
1) Octanoyl-[acp] <=> [Lipoyl-carrier protein E2]-N6-octanoyl-L-lysine. Octanoyl-[acp] + Lipoyl-carrier protein E2 <=> [Lipoyl-carrier protein E2]-N6-octanoyl-L-lysine + Acyl-carrier protein (R12427, EC 2.3.1.181). Catalysed by lipoyl(octanoyl) transferase: lipB (KA717_27085).
2) [Lipoyl-carrier protein E2]-N6-octanoyl-L-lysine <=> Enzyme N6-(dihydrolipoyl)lysine. [Lipoyl-carrier protein E2]-N6-octanoyl-L-lysine + [Fe-S] cluster scaffold protein carrying a [4Fe-4S]2+ cluster + 2 S-Adenosyl-L-methionine + 2 Reduced [2Fe-2S] ferredoxin + 8 H+ <=> Enzyme N6-(dihydrolipoyl)lysine + [Fe-S] cluster scaffold protein + 2 Hydrogen sulfide + 4 Fe2+ + 2 L-Methionine + 2 5'-Deoxyadenosine + 2 Oxidized [2Fe-2S] ferredoxin (R12423, EC 2.8.1.8). Catalysed by lipoyl synthase: lipA (KA717_09955), lipA (KA717_33495).
3) From the substrate of step 1: Octanoyl-[acp] <=> [Glycine cleavage system H]-N6-octanoyl-L-lysine. Octanoyl-[acp] + Glycine cleavage system H <=> [Glycine cleavage system H]-N6-octanoyl-L-lysine + Acyl-carrier protein (R12428, EC 2.3.1.181). Catalysed by lipoyl(octanoyl) transferase: lipB.
4) [Glycine cleavage system H]-N6-octanoyl-L-lysine <=> Dihydrolipoylprotein. [Glycine cleavage system H]-N6-octanoyl-L-lysine + [Fe-S] cluster scaffold protein carrying a [4Fe-4S]2+ cluster + 2 S-Adenosyl-L-methionine + 2 Reduced [2Fe-2S] ferredoxin + 8 H+ <=> Dihydrolipoylprotein + [Fe-S] cluster scaffold protein + 2 Hydrogen sulfide + 4 Fe2+ + 2 L-Methionine + 2 5'-Deoxyadenosine + 2 Oxidized [2Fe-2S] ferredoxin (R12424, EC 2.8.1.8). Catalysed by lipoyl synthase: lipA.

Reaction sequence 31
1) Dimethylallyl diphosphate + Isopentenyl diphosphate <=> Geranyl diphosphate. Dimethylallyl diphosphate + Isopentenyl diphosphate <=> Diphosphate + Geranyl diphosphate (R01658, EC 2.5.1.1). Catalysed by geranylgeranyl diphosphate synthase, type II: KA717_18145.
2) Geranyl diphosphate + Isopentenyl diphosphate <=> trans,trans-Farnesyl diphosphate. Geranyl diphosphate + Isopentenyl diphosphate <=> Diphosphate + trans,trans-Farnesyl diphosphate (R02003, EC 2.5.1.10). Catalysed by geranylgeranyl diphosphate synthase, type II: KA717_18145.
3) trans,trans-Farnesyl diphosphate + Isopentenyl diphosphate <=> Geranylgeranyl diphosphate. trans,trans-Farnesyl diphosphate + Isopentenyl diphosphate <=> Diphosphate + Geranylgeranyl diphosphate (R02061, EC 2.5.1.29). Catalysed by geranylgeranyl diphosphate synthase, type II: KA717_18145.

Reaction sequence 32
1) L-Glutamate <=> L-Glutamyl 5-phosphate. ATP + L-Glutamate <=> ADP + L-Glutamyl 5-phosphate (R00239, EC 2.7.2.11). Catalysed by glutamate 5-kinase: proB (KA717_07305).
2) L-Glutamyl 5-phosphate <=> L-Glutamate 5-semialdehyde. L-Glutamate 5-semialdehyde + Orthophosphate + NADP+ <=> L-Glutamyl 5-phosphate + NADPH + H+ (R03313, EC 1.2.1.41). Catalysed by glutamate-5-semialdehyde dehydrogenase: proA (KA717_24565), KA717_30825.
3) L-Glutamate 5-semialdehyde <=> (S)-1-Pyrroline-5-carboxylate. L-Glutamate 5-semialdehyde <=> (S)-1-Pyrroline-5-carboxylate + H2O (R03314). Non-enzymatic.
4) (S)-1-Pyrroline-5-carboxylate <=> L-Proline. L-Proline + NADP+ <=> (S)-1-Pyrroline-5-carboxylate + NADPH + H+ (R01251, EC 1.5.1.2). Catalysed by pyrroline-5-carboxylate reductase: proC (KA717_06890).

Reaction sequence 33 (genes listed for only part of it)
1) D-Glucose 1-phosphate <=> UDP-glucose. Reaction R00289.
2) UDP-glucose <=> Amylose. Reaction R00292.
3) From the substrate of step 1: D-Glucose 1-phosphate <=> ADP-glucose. ATP + D-Glucose 1-phosphate <=> Diphosphate + ADP-glucose (R00948, EC 2.7.7.27). Catalysed by glucose-1-phosphate adenylyltransferase: KA717_11235.
4) ADP-glucose <=> Amylose. ADP-glucose + Amylose <=> ADP + Amylose (R02421, EC 2.4.1.21). Catalysed by starch synthase: glgA (KA717_15765), glgA (KA717_36160).
5) Amylose <=> Starch (R02110, EC 2.4.1.18). Catalysed by 1,4-alpha-glucan branching enzyme: glgB (KA717_14295); 1,4-alpha-glucan branching enzyme: KA717_21525.

Reaction sequence 34
1) D-Fructose 6-phosphate <=> D-Mannose 6-phosphate. D-Mannose 6-phosphate <=> D-Fructose 6-phosphate (R00772, EC 5.3.1.8). Catalysed by mannose-6-phosphate isomerase: KA717_03550, KA717_31665.
2) D-Mannose 6-phosphate <=> D-Mannose 1-phosphate (R01818, EC 5.4.2.8). Catalysed by mannose-1-phosphate guanylyltransferase / phosphomannomutase: KA717_06365.
3) D-Mannose 1-phosphate <=> GDP-mannose. GTP + D-Mannose 1-phosphate <=> Diphosphate + GDP-mannose (R00885, EC 2.7.7.13). Catalysed by mannose-1-phosphate guanylyltransferase: KA717_30555; mannose-1-phosphate guanylyltransferase: KA717_07585; mannose-1-phosphate guanylyltransferase / phosphomannomutase: KA717_06365.

Reaction sequence 35
1) L-Serine <=> O-Acetyl-L-serine. L-Serine + Acetyl-CoA <=> O-Acetyl-L-serine + CoA (R00586, EC 2.3.1.30). Catalysed by serine O-acetyltransferase: cysE (KA717_07290), KA717_25595.
2) O-Acetyl-L-serine + Hydrogen sulfide <=> L-Cysteine. O-Acetyl-L-serine + Hydrogen sulfide <=> L-Cysteine + Acetate (R00897, EC 2.5.1.47). Catalysed by cysteine synthase: cysK (KA717_10885), cysK (KA717_23345), KA717_30715.

Reaction sequence 36
1) Phosphoenolpyruvate + CO2 <=> Oxaloacetate. Orthophosphate + Oxaloacetate <=> H2O + Phosphoenolpyruvate + CO2 (R00345, EC 4.1.1.31). Catalysed by phosphoenolpyruvate carboxylase: ppc (KA717_34190).
2) Oxaloacetate <=> (S)-Malate. (S)-Malate + NAD+ <=> Oxaloacetate + NADH + H+ (R00342, EC 1.1.1.37). Catalysed by malate dehydrogenase: mdh (KA717_18995).

Reaction sequence 37
1) L-Proline <=> (S)-1-Pyrroline-5-carboxylate. L-Proline + Quinone <=> (S)-1-Pyrroline-5-carboxylate + Hydroquinone (R01253, EC 1.5.5.2). Catalysed by RHH-type transcriptional regulator, proline utilization regulon repressor / proline dehydrogenase / delta 1-pyrroline-5-carboxylate dehydrogenase: pruA (KA717_38060).
2) (S)-1-Pyrroline-5-carboxylate <=> L-Glutamate 5-semialdehyde. L-Glutamate 5-semialdehyde <=> (S)-1-Pyrroline-5-carboxylate + H2O (R03314). Non-enzymatic.
3) L-Glutamate 5-semialdehyde <=> L-Glutamate. L-Glutamate 5-semialdehyde + NADP+ + H2O <=> L-Glutamate + NADPH + H+ (R13148, EC 1.2.1.88). Catalysed by RHH-type transcriptional regulator, proline utilization regulon repressor / proline dehydrogenase / delta 1-pyrroline-5-carboxylate dehydrogenase: pruA.

Reaction sequence 38
1) GDP-mannose <=> GDP-4-dehydro-6-deoxy-D-mannose. GDP-mannose <=> GDP-4-dehydro-6-deoxy-D-mannose + H2O (R00888, EC 4.2.1.47). Catalysed by GDPmannose 4,6-dehydratase: KA717_00655, gmd (KA717_05400).
2) GDP-4-dehydro-6-deoxy-D-mannose <=> GDP-L-fucose. GDP-L-fucose + NADP+ <=> GDP-4-dehydro-6-deoxy-D-mannose + NADPH + H+ (R05692, EC 1.1.1.271). Catalysed by GDP-L-fucose synthase: KA717_05395.

Reaction sequence 39
1) UDP-glucose <=> UDP-glucuronate. UDP-glucose + H2O + 2 NAD+ <=> UDP-glucuronate + 2 NADH + 2 H+ (R00286, EC 1.1.1.22). Catalysed by UDPglucose 6-dehydrogenase: KA717_17210.
2) UDP-glucuronate <=> UDP-D-galacturonate (R01385, EC 5.1.3.6). Catalysed by UDP-glucuronate 4-epimerase: KA717_37155, KA717_37490.

Reaction sequence 40 (genes listed for only part of it)
1) Lycopene <=> gamma-Carotene (R05341, EC 5.5.1.19). Catalysed by lycopene cyclase CruA: KA717_24950; lycopene cyclase CruP: KA717_21700.
2) gamma-Carotene <=> beta-Carotene (R03824, EC 5.5.1.19). Catalysed by lycopene cyclase CruA: KA717_24950; lycopene cyclase CruP: KA717_21700.
3) beta-Carotene => beta-Cryptoxanthin. Reaction R07558.
4) beta-Cryptoxanthin => Zeaxanthin. Reaction R07559.

Reaction sequence 41 (genes listed for only part of it)
1) Acetyl-CoA + Oxaloacetate <=> Citrate. Reaction R00351 (KA717_27740), as in step 1 of reaction sequence 11.
2) Citrate <=> Isocitrate. Reaction R01325 (acnB), as in step 2 of reaction sequence 11. Then: Reaction R01900 (acnB), as in step 2 of reaction sequence 11. Alternatively: Reaction R01324 (acnB), as in step 2 of reaction sequence 11.
3) Isocitrate <=> 2-Oxoglutarate. Reaction R01899 (KA717_13050), as in step 3 of reaction sequence 11. Then: Reaction R00268 (KA717_13050), as in step 3 of reaction sequence 11. Alternatively: Reaction R00267 (KA717_13050), as in step 3 of reaction sequence 11.
4) 2-Oxoglutarate + Enzyme N6-(lipoyl)lysine => [Dihydrolipoyllysine-residue succinyltransferase] S-succinyldihydrolipoyllysine. Reaction R00621 then R03316 or R01700.
5) [Dihydrolipoyllysine-residue succinyltransferase] S-succinyldihydrolipoyllysine => Succinyl-CoA + Enzyme N6-(dihydrolipoyl)lysine. Reaction R02570.
6) Enzyme N6-(dihydrolipoyl)lysine <=> Enzyme N6-(lipoyl)lysine. Reaction R07618 (lpdA), as in step 4 of reaction sequence 28.
7) Succinyl-CoA <=> Succinate. ATP + Succinate + CoA <=> ADP + Orthophosphate + Succinyl-CoA (R00405, EC 6.2.1.5). Catalysed by succinyl-CoA synthetase alpha subunit: KA717_36230; succinyl-CoA synthetase beta subunit: KA717_36235.
8) Succinate <=> Fumarate. Quinone + Succinate <=> Hydroquinone + Fumarate (R02164, EC 1.3.5.1). Catalysed by succinate dehydrogenase flavoprotein subunit: KA717_34845; succinate dehydrogenase iron-sulfur subunit: KA717_35645; succinate dehydrogenase cytochrome b subunit: KA717_03540.

Name of this pathway: Metabolic pathways - Woronichinia naegeliana
KEGG pathway wna01100
